One subsystem of TorientalisShintoku (maureencarey/paradigm), a genome-scale metabolic model of an organism or community that the file does not name: 13 reactions and 4 genes.
The model file names no subsystems; reactions are grouped by the subsystem or pathway that their identifiers have in BiGG, VMH, KEGG or MetaCyc, so a group may be only a fragment of its pathway.

reaction | equation | compartment | EC | gene rule | PMID
1-octadec-9-enoyl-sn-glycerol 3-phosphateO-acyltransferase (n-C16:0) (CoA substrate) | 1-octadec-9-enoyl-sn-glycerol 3-phosphate + Palmitoyl-CoA (n-C16:0CoA) => CoA + 1-(9Z)-octadecenoyl,2-hexadecanoyl-sn-glycerol 3-phosphate | cytosol | - | TOT_020000716-t26_1-p1 | -
Long-chain acyl-CoA synthetase (18:1(11Z)) | ATP + CoA + Octadecenoate (n-C18:1) => AMP + (11Z)-octadecenoyl-coa + Diphosphate | cytosol | - | TOT_010000488-t26_1-p1 or TOT_010001210-t26_1-p1 | -
1-octadec-11-enoyl-sn-glycerol 3-phosphate O-acyltransferase ((11Z)-C18:1) (CoA substrate) | 1-octadec-11-enoyl-sn-glycerol 3-phosphate + (11Z)-octadecenoyl-coa => CoA + 1-(11Z)-octadecenoyl,2-(11Z)-octadecenoyl-sn-glycerol 3-phosphate | cytosol | - | TOT_020000716-t26_1-p1 | -
1-octadec-9-enoyl-sn-glycerol 3-phosphateO-acyltransferase ((11Z)-C18:1) (CoA substrate) | 1-octadec-9-enoyl-sn-glycerol 3-phosphate + (11Z)-octadecenoyl-coa => CoA + 1-(9Z)-octadecenoyl,2-(11Z)-octadecenoyl-sn-glycerol 3-phosphate | cytosol | - | TOT_020000716-t26_1-p1 | -
1-hexadecanoyl-sn-glycerol 3-phosphate O-acyltransferase ((11Z)-C18:1) (CoA substrate) | 1-hexadecanoyl-sn-glycerol 3-phosphate + (11Z)-octadecenoyl-coa => CoA + 1-hexadecanoyl,2-(11Z)-octadecenoyl-sn-glycerol 3-phosphate | cytosol | - | TOT_020000716-t26_1-p1 | -
1-octadec-11-enoyl-sn-glycerol 3-phosphate O-acyltransferase (n-C16:0) (CoA substrate) | 1-octadec-11-enoyl-sn-glycerol 3-phosphate + Palmitoyl-CoA (n-C16:0CoA) => CoA + 1-(11Z)-octadecenoyl,2-hexadecanoyl-sn-glycerol 3-phosphate | cytosol | - | TOT_020000716-t26_1-p1 | -
Long-chain acyl-CoA synthetase (18:1(9Z)) | ATP + CoA + Octadecenoate (18:1(9Z)) => AMP + (9Z)-octadecenoyl-coa + Diphosphate | cytosol | - | TOT_010000488-t26_1-p1 or TOT_010001210-t26_1-p1 | -
1-octadec-9-enoyl-sn-glycerol 3-phosphateO-acyltransferase ((9Z)-C18:1) (CoA substrate) | 1-octadec-9-enoyl-sn-glycerol 3-phosphate + (9Z)-octadecenoyl-coa => CoA + 1,2-di-(9Z)-octadecenoyl-sn-glycerol 3-phosphate | cytosol | - | TOT_020000716-t26_1-p1 | -
1-hexadecanoyl-sn-glycerol 3-phosphate O-acyltransferase ((9Z)-C18:1) (CoA substrate) | 1-hexadecanoyl-sn-glycerol 3-phosphate + (9Z)-octadecenoyl-coa => CoA + 1-hexadecanoyl,2-(9Z)-octadecenoyl-sn-glycerol 3-phosphate | cytosol | - | TOT_020000716-t26_1-p1 | -
1-octadecanoyl-sn-glycerol 3-phosphate O-acyltransferase ((9Z)-C18:1) (CoA substrate) | 1-octadecanoyl-sn-glycerol 3-phosphate + (9Z)-octadecenoyl-coa => CoA + 1-octadecanoyl,2-(9Z)-octadecenoyl-sn-glycerol 3-phosphate | cytosol | - | TOT_020000716-t26_1-p1 | -
1-octadec-11-enoyl-sn-glycerol 3-phosphate O-acyltransferase ((9Z)-C18:1) (CoA substrate) | 1-octadec-11-enoyl-sn-glycerol 3-phosphate + (9Z)-octadecenoyl-coa => CoA + 1-(11Z)-octadecenoyl,2-(9Z)-octadecenoyl-sn-glycerol 3-phosphate | cytosol | - | TOT_020000716-t26_1-p1 | -
Triglycerol synthesis | 0.01 1 2 Diacylglycerol yeast specific + 0.02 Decanoyl-CoA (n-C10:0CoA) + 0.06 Dodecanoyl-CoA (n-C12:0CoA) + 0.17 Hexadecenoyl-CoA (n-C16:1CoA) + 0.09 Octadecynoyl CoA n C182CoA + 0.24 Octadecenoyl-CoA (n-C18:1CoA) + 0.27 Palmitoyl-CoA (n-C16:0CoA) + 0.05 Stearoyl-CoA (n-C18:0CoA) + 0.1 Tetradecanoyl-CoA (n-C14:0CoA) => CoA + 0.01 Triglyceride yeast specific | cytosol | - | TOT_010000236-t26_1-p1 | -
Long-chain acyl-CoA synthetase (18:0) | ATP + CoA + Octadecanoate (n-C18:0) => AMP + Octadecanoyl-coa + Diphosphate | cytosol | - | TOT_010000488-t26_1-p1 or TOT_010001210-t26_1-p1 | -

Subsystem: Glycerolipid metabolism